One subsystem of Path2Models BMID000000142054, a genome-scale metabolic model of Lactobacillus casei (strain LC2W): 9 reactions and 10 genes.
The model assigns no subsystems; reactions are grouped by the KEGG pathway of their KEGG reaction, so a group may be only a fragment of its pathway. Arrows are two-way because the pipeline did not curate directions.

- H(+) + 6-O-phosphono-D-glucono-1,5-lactone + NADPH ⇌ NADP(+) + beta-D-glucose 6-phosphate(2-) in the intracellular. D-glucose-6-phosphate:NADP+ 1-oxidoreductase (EC 1.1.1.49), encoded by LC2W_0853.
- CO(2) + D-ribulose 5-phosphate(2-) + NADPH ⇌ 6-phosphonatooxy-D-gluconate + NADP(+) in the intracellular. 6-phospho-D-gluconate:NADP+ 2-oxidoreductase (decarboxylating) (EC 1.1.1.-, 1.1.1.44), encoded by LC2W_0218 or LC2W_1855.
- H(+) + glutathione disulfide(2-) + NADPH ⇌ NADP(+) + 2 glutathione in the intracellular. glutathione:NADP+ oxidoreductase (EC 1.6.4.2, 1.8.1.7), encoded by LC2W_2335 or LC2W_2785.
- hydrogen peroxide + 2 glutathione ⇌ glutathione disulfide(2-) + 2 H2O in the intracellular. glutathione:hydrogen-peroxide oxidoreductase (EC 1.11.1.9), encoded by LC2W_0992.
- hexyl group + R-S-Glutathione ⇌ glutathione + RX in the intracellular. RX:glutathione R-transferase (EC 2.5.1.18), encoded by LC2W_1383.
- H(+) + L-ornithinium(1+) ⇌ putrescine + CO(2) in the intracellular. L-ornithine carboxy-lyase (putrescine-forming) (EC 4.1.1.17), encoded by LC2W_1828.
- H2O + R-S-Cysteinylglycine ⇌ S-alkyl-L-cysteine + glycine in the intracellular. R04951 (EC 3.4.11.1, 3.4.11.2, 3.4.11.23, 3.4.13.-), encoded by LC2W_0533.
- H2O + L-cysteinylglycine ⇌ glycine + L-cysteine zwitterion in the intracellular. L-cysteinylglycine dipeptidase (EC 3.4.11.1, 3.4.11.2, 3.4.11.23, 3.4.13.-, 3.4.13.18, 3.4.13.3), encoded by LC2W_0533.
- H(+) + L-gamma-glutamyl-L-cysteinate(1-) + ADP + phosphate ⇌ ATP + L-cysteine zwitterion + L-glutamate in the intracellular. L-glutamate:L-cysteine gamma-ligase (ADP-forming) (EC 6.3.2.2), encoded by LC2W_1362.

Genes: LC2W_0218, LC2W_1855, LC2W_0853, LC2W_1828, LC2W_0533, LC2W_0992, LC2W_1362, LC2W_1383, LC2W_2335, LC2W_2785

Subsystem: Glutathione metabolism